Generated by homology with MetaCyc database (JunGeng/Microbiota-D3): pyruvate fermentation to hexanol (engineered)
Organism: Blautia obeum ATCC 29174
3 reactions and 2 genes.

1. hexanal dehydrogenase
   hexanoyl-CoA + NADH-P-OR-NOP + H+ → CoA + 1-hexanal + NAD(P)+  (system)
   Genes: adhE [WP_005428448.1]
   Evidence: PMID 21707101

2. hexanol dehydrogenase
   1-hexanal + NADH + H+ → 1-hexanol + NAD+  (system)
   Genes: adhE [WP_005428448.1]

3. pyruvate synthase;pyruvate:ferredoxin oxidoreductase;pyruvate ferredoxin oxidoreductase;pyruvate-ferredoxin oxidoreductase, EC 1.2.7.1
   CoA + 2 Oxidized-ferredoxins + pyruvate ⇌ acetyl-CoA + CO2 + H+ + 2 Reduced-ferredoxins  (system)
   Genes: nifJ [WP_005422381.1]